Path2Models BMID000000142085: Lipoic acid metabolism
Organism: Salmonella enterica subsp. enterica serovar Heidelberg str. B182
6 reactions and 4 genes.
The model assigns no subsystems; reactions are grouped by the KEGG pathway of their KEGG reaction, so a group may be only a fragment of its pathway. Arrows are two-way because the pipeline did not curate directions.

1. R07771, EC 2.7.7.63
   AMP + a [lipoyl-carrier protein] N6-lipoyl-L-lysine <=> lipoyl-AMP(1-) + apoprotein  (intracellular)
   Genes: SU5_0614
   KEGG R07771

2. ATP:lipoate adenylyltransferase, EC 2.7.7.63
   H(+) + lipoate + ATP <=> diphosphate(3-) + lipoyl-AMP(1-)  (intracellular)
   Genes: SU5_0614 or MetaCyc_GH9O_5743_MONOMER
   KEGG R07770

3. lipoyl-[acp]:protein N6-lipoyltransferase, EC 2.3.1.181
   holo-[acyl-carrier protein] + a [lipoyl-carrier protein] N6-lipoyl-L-lysine <=> Lipoyl-[acp] + apoprotein  (intracellular)
   Genes: SU5_01325
   KEGG R07769

4. octanoyl-[acp]:sulfur sulfurtransferase, EC 2.8.1.8
   2 5'-deoxyadenosine + 2 L-methionine zwitterion + Lipoyl-[acp] <=> 2 S-adenosyl-L-methionine + 2 a sulfur acceptor + octanoyl-[acyl-carrier protein]  (intracellular)
   Genes: SU5_01323
   KEGG R07768

5. protein N6-(octanoyl)lysine:sulfur sulfurtransferase, EC 2.8.1.8
   2 5'-deoxyadenosine + 2 L-methionine zwitterion + a [lipoyl-carrier protein] N6-lipoyl-L-lysine <=> 2 S-adenosyl-L-methionine + Protein N6-(octanoyl)lysine + 2 a sulfur acceptor  (intracellular)
   Genes: SU5_01323
   KEGG R07767

6. octanoyl-[acp]:protein N6-octanoyltransferase, EC 2.3.1.181
   apoprotein + octanoyl-[acyl-carrier protein] <=> Protein N6-(octanoyl)lysine + holo-[acyl-carrier protein]  (intracellular)
   Genes: SU5_01325
   KEGG R07766

Genes: SU5_01323, SU5_01325, SU5_0614, MetaCyc_GH9O_5743_MONOMER